pcSecPichia (edkerk/pcSecYeastSpecies): Reactions with no subsystem (part 85 of 128)
Organism: Komagataella phaffii GS115
18061 reactions and 849 genes.

15093. r_PAS_chr4_0818_subunit_degradation
   364 H2O + 364 ATP + PAS_chr4_0818_subunit → 364 H+ + 364 Phosphate + 10 L-Glutamine + 23 L-Glutamate + 364 ADP + 10 L-Methionine + 16 L-Serine + 10 L-Alanine + 13 L-Aspartate + 18 Glycine + 14 L-Asparagine + 17 L-Arginine + 5 L-Tryptophan + 12 L-Phenylalanine + 21 L-Lysine + 9 L-Tyrosine + 19 L-Threonine + 9 L-Cysteine + 26 L-Leucine + 5 L-Histidine + 14 L-Valine + 9 L-Proline + 21 L-Isoleucine  (cytoplasm)

15094. PAS_chr4_0826 folding into c (PAS_chr4_0826_folding_c)
   PAS_chr4_0826_peptide → PAS_chr4_0826_folding  (cytoplasm)

15095. PAS_chr4_0826 Misfolding (PAS_chr4_0826_misfold_c)
   PAS_chr4_0826_folding → PAS_chr4_0826_misfolding  (cytoplasm)

15096. PAS_chr4_0826 Misfolding (PAS_chr4_0826_degradation_misfolding_c)
   PAS_chr4_0826_misfolding → PAS_chr4_0826_subunit  (cytoplasm)

15097. r_PAS_chr4_0826_subunit_degradation
   435 H2O + 435 ATP + PAS_chr4_0826_subunit → 435 H+ + 435 Phosphate + 10 L-Glutamine + 22 L-Glutamate + 435 ADP + 5 L-Methionine + 24 L-Serine + 19 L-Alanine + 24 L-Aspartate + 14 Glycine + 24 L-Asparagine + 21 L-Arginine + 2 L-Tryptophan + 15 L-Phenylalanine + 21 L-Lysine + 8 L-Tyrosine + 16 L-Threonine + 7 L-Cysteine + 22 L-Leucine + 7 L-Histidine + 30 L-Valine + 19 L-Proline + 26 L-Isoleucine  (cytoplasm)

15098. PAS_chr4_0830 signal peptide recognition (PAS_chr4_0830_co_translation_TC_sec_SRPC_complex)
   PAS_chr4_0830_peptide → PAS_chr4_0830_translocate_1  (cytoplasm)

15099. PAS_chr4_0830 signal peptide recognition (PAS_chr4_0830_co_translation_TC_sec_SRC_complex)
   PAS_chr4_0830_translocate_1 → PAS_chr4_0830_translocate_2  (cytoplasm)

15100. Biding of PAS_chr4_0830-SRPC-SRC to the translocator SEC61C SRCPC and SRC dissociation (PAS_chr4_0830_co_translation_TC_sec_SEC61C_complex)
   2 H2O + 2 GTP + PAS_chr4_0830_translocate_2 → H+ + 2 Phosphate + 2 GDP + PAS_chr4_0830_translocate_3  (cytoplasm)

15101. Biding of PAS_chr4_0830-SRPC-SRC to the translocator SEC61C alternative SRCPC and SRC dissociation (PAS_chr4_0830_co_translation_TC_sec_SSH1C_complex)
   2 H2O + 2 GTP + PAS_chr4_0830_translocate_2 → H+ + 2 Phosphate + 2 GDP + PAS_chr4_0830_translocate_3  (cytoplasm)

15102. PAS_chr4_0830_OG_EROG_Pmt2p_Pmt5p_Pmt1p_Pmt6p_Pmt4p_complex ER O-glycosylation (PAS_chr4_0830_OG_EROG_sec_Pmt2p_Pmt5p_Pmt1p_Pmt6p_Pmt4p_complex)
   Dolichyl phosphate D-mannose + PAS_chr4_0830 → Dolichyl phosphate + PAS_chr4_0830_OG_M1  (endoplasmic reticulum)

15103. PAS_chr4_0830_OG_M1_ERNG_NG_OSTC_complex ER N-glycosylation (PAS_chr4_0830_ERNG_NG_sec_OSTC_complex)
   (Glc)3(GlcNAc)2(Man)9(PP-Dol)1 + PAS_chr4_0830_OG_M1 → Dolichyl phosphate + PAS_chr4_0830_OG_M1_G3M9  (endoplasmic reticulum)

15104. PAS_chr4_0830_OG_M1_ERNG_FLI_NG_Cwh41p_complex ER Glycan trimming I (PAS_chr4_0830_ERNG_FLI_NG_sec_Cwh41p_complex)
   H2O + PAS_chr4_0830_OG_M1_G3M9 → D-Glucose + PAS_chr4_0830_OG_M1_G2M9  (endoplasmic reticulum)

15105. PAS_chr4_0830_OG_M1_ERNG_FLII_NG_Rot2p_complex ER Glycan trimming II (PAS_chr4_0830_ERNG_FLII_NG_sec_Rot2p_complex)
   H2O + PAS_chr4_0830_OG_M1_G2M9 → D-Glucose + PAS_chr4_0830_OG_M1_G1M9  (endoplasmic reticulum)

15106. PAS_chr4_0830_OG_M1_ERNG_FLIII_NG_Rot2p_complex ER Glycan trimming III (PAS_chr4_0830_ERNG_FLIII_NG_sec_Rot2p_complex)
   H2O + PAS_chr4_0830_OG_M1_G1M9 → D-Glucose + PAS_chr4_0830_OG_M1_M9  (endoplasmic reticulum)

15107. PAS_chr4_0830_OG_M1_ERNG_FLIV_NG_Mns1p_complex ER demanosylation I (PAS_chr4_0830_ERNG_FLIV_NG_sec_Mns1p_complex)
   H2O + PAS_chr4_0830_OG_M1_M9 → D-Mannose + PAS_chr4_0830_OG_M1_M8  (endoplasmic reticulum)

15108. PAS_chr4_0830_OG_M1_M8_COPII_TransM_ERGL1B_sec_Sec12p_Sar1p_Sec23p_Sec24p_Bet1p_Bos1p_complex Pre budding complex forming for soluble proteins (PAS_chr4_0830_COPII_TransM_ERGL1B_sec_Sec12p_Sar1p_Sec23p_Sec24p_Bet1p_Bos1p_complex)
   H2O + GTP + PAS_chr4_0830_OG_M1_M8 → Phosphate + H+ + GDP + PAS_chr4_0830_OG_M1_M8_COP_coated  (endoplasmic reticulum)

15109. PAS_chr4_0830_OG_M1_M8_COPII_TransM_ERGL1B_sec_Sec12p_Sar1p_Shl23p_Lst1p_Bet1p_Bos1p_complex Pre budding complex forming for soluble proteins (PAS_chr4_0830_COPII_TransM_ERGL1B_sec_Sec12p_Sar1p_Shl23p_Lst1p_Bet1p_Bos1p_complex)
   H2O + GTP + PAS_chr4_0830_OG_M1_M8 → Phosphate + H+ + GDP + PAS_chr4_0830_OG_M1_M8_COP_coated  (endoplasmic reticulum)

15110. PAS chr4 0830 OG M1 M9 ERAD misfold sec Kar2p complex (PAS_chr4_0830_misfold_ERAD_sec_Kar2p_complex)
   12 ATP + 12 H2O + PAS_chr4_0830_OG_M1_M9 → 12 ADP + 12 Phosphate + 12 H+ + PAS_chr4_0830_OG_M1_M9_misf  (endoplasmic reticulum)

15111. PAS chr4 0830 OG M1 M9 ERAD2B (PAS_chr4_0830_ERAD2B)
   PAS_chr4_0830_OG_M1_M9_misf → PAS_chr4_0830_OG_M1_M9_misf_G1  (endoplasmic reticulum)

15112. PAS_chr4_0830_OG_M1_M9_ER demanosylation_s_ERAD3A_sec_Mns1p_complex (PAS_chr4_0830_ERAD3A_sec_Mns1p_complex)
   H2O + PAS_chr4_0830_OG_M1_M9_misf_G1 → D-Mannose + PAS_chr4_0830_OG_M1_M9_misf_G2  (endoplasmic reticulum)

15113. PAS_chr4_0830_OG_M1_M9_ERNG_FL_NG_Htm1p_Pdi1P complex ER demanosylation (PAS_chr4_0830_ERAD4A_sec_Mnl1p_Pdi1p_complex)
   H2O + PAS_chr4_0830_OG_M1_M9_misf_G2 → D-Mannose + PAS_chr4_0830_OG_M1_M9_misf_G3  (endoplasmic reticulum)

15114. PAS chr4 0830 OG M1 M9 GPImisfoldII (PAS_chr4_0830_ERAD5B)
   PAS_chr4_0830_OG_M1_M9_misf_G3 → PAS_chr4_0830_OG_M1_M9_misf_G4  (endoplasmic reticulum)

15115. PAS_chr4_0830_OG_M1_M9_Survaliancecplx formation of misfoled protein_Yos9p_Hrd3p_Hrd1p_Usa1p_Der1p (PAS_chr4_0830_ERADL_sec_Ubc6p_Ubc7p_Yos9p_Hrd1p_Hrd3p_Der1p_Usa1p_complex)
   PAS_chr4_0830_OG_M1_M9_misf_G4 → PAS_chr4_0830_OG_M1_M9_misf_G5  (endoplasmic reticulum)

15116. PAS chr4 0830 OG M1 M9 cycle accumulation (PAS_chr4_0830_cycle_accumulation)
   PAS_chr4_0830_OG_M1_M9_misf → PAS_chr4_0830_OG_M1_M9_misf2  (endoplasmic reticulum)

15117. PAS chr4 0830 OG M1 M9 cycle accumulation sec acc kar2p complex (PAS_chr4_0830_cycle_accumulation_sec_acc_Kar2p_complex)
   120 ATP + 120 H2O + PAS_chr4_0830_OG_M1_M9_misf2 → 120 ADP + 120 Phosphate + 120 H+ + PAS_chr4_0830_OG_M1_M9_misfolding_acc  (endoplasmic reticulum)

15118. PAS_chr4_0836_Post_translation_PSTA_sec_RAC_complex
   PAS_chr4_0836_peptide → PAS_chr4_0836_translocate_1  (cytoplasm)

15119. PAS_chr4_0836_Post_translation_PSTA_sec_Ssa1_Ydj1_Snl1_complex
   H2O + ATP + PAS_chr4_0836_translocate_1 → H+ + Phosphate + ADP + PAS_chr4_0836_translocate_2  (cytoplasm)

15120. PAS_chr4_0836_Post_translation_PSTA_sec_SEC61SEC63C_complex
   PAS_chr4_0836_translocate_2 → PAS_chr4_0836_translocate_3  (cytoplasm)

15121. PAS_chr4_0840 signal peptide recognition (PAS_chr4_0840_co_translation_TC_sec_SRPC_complex)
   PAS_chr4_0840_peptide → PAS_chr4_0840_translocate_1  (cytoplasm)

15122. PAS_chr4_0840 signal peptide recognition (PAS_chr4_0840_co_translation_TC_sec_SRC_complex)
   PAS_chr4_0840_translocate_1 → PAS_chr4_0840_translocate_2  (cytoplasm)

15123. Biding of PAS_chr4_0840-SRPC-SRC to the translocator SEC61C SRCPC and SRC dissociation (PAS_chr4_0840_co_translation_TC_sec_SEC61C_complex)
   2 H2O + 2 GTP + PAS_chr4_0840_translocate_2 → H+ + 2 Phosphate + 2 GDP + PAS_chr4_0840_translocate_3  (cytoplasm)

15124. Biding of PAS_chr4_0840-SRPC-SRC to the translocator SEC61C alternative SRCPC and SRC dissociation (PAS_chr4_0840_co_translation_TC_sec_SSH1C_complex)
   2 H2O + 2 GTP + PAS_chr4_0840_translocate_2 → H+ + 2 Phosphate + 2 GDP + PAS_chr4_0840_translocate_3  (cytoplasm)

15125. PAS_chr4_0842 folding into c (PAS_chr4_0842_folding_c)
   PAS_chr4_0842_peptide → PAS_chr4_0842_folding  (cytoplasm)

15126. PAS_chr4_0842 Misfolding (PAS_chr4_0842_misfold_c)
   PAS_chr4_0842_folding → PAS_chr4_0842_misfolding  (cytoplasm)

15127. PAS_chr4_0842 Misfolding (PAS_chr4_0842_degradation_misfolding_c)
   PAS_chr4_0842_misfolding → PAS_chr4_0842_subunit  (cytoplasm)

15128. r_PAS_chr4_0842_subunit_degradation
   416 H2O + 416 ATP + PAS_chr4_0842_subunit → 416 H+ + 416 Phosphate + 15 L-Glutamine + 26 L-Glutamate + 416 ADP + 4 L-Methionine + 20 L-Serine + 16 L-Alanine + 21 L-Aspartate + 22 Glycine + 18 L-Asparagine + 8 L-Arginine + 5 L-Tryptophan + 17 L-Phenylalanine + 30 L-Lysine + 16 L-Tyrosine + 13 L-Threonine + 4 L-Cysteine + 30 L-Leucine + 10 L-Histidine + 17 L-Valine + 14 L-Proline + 15 L-Isoleucine  (cytoplasm)

15129. PAS_chr4_0847 folding into c (PAS_chr4_0847_folding_c)
   PAS_chr4_0847_peptide → PAS_chr4_0847_folding  (cytoplasm)

15130. PAS_chr4_0847 Misfolding (PAS_chr4_0847_misfold_c)
   PAS_chr4_0847_folding → PAS_chr4_0847_misfolding  (cytoplasm)

15131. PAS_chr4_0847 Misfolding (PAS_chr4_0847_degradation_misfolding_c)
   PAS_chr4_0847_misfolding → PAS_chr4_0847_subunit  (cytoplasm)

15132. r_PAS_chr4_0847_subunit_degradation
   531 H2O + 531 ATP + PAS_chr4_0847_subunit → 531 H+ + 531 Phosphate + 11 L-Glutamine + 44 L-Glutamate + 531 ADP + 5 L-Methionine + 25 L-Serine + 18 L-Alanine + 30 L-Aspartate + 17 Glycine + 22 L-Asparagine + 14 L-Arginine + 10 L-Tryptophan + 24 L-Phenylalanine + 19 L-Lysine + 17 L-Tyrosine + 15 L-Threonine + L-Cysteine + 48 L-Leucine + 12 L-Histidine + 32 L-Valine + 27 L-Proline + 19 L-Isoleucine  (cytoplasm)

15133. PAS_chr4_0865 folding into c (PAS_chr4_0865_folding_c)
   PAS_chr4_0865_peptide → PAS_chr4_0865_folding  (cytoplasm)

15134. PAS_chr4_0865 Misfolding (PAS_chr4_0865_misfold_c)
   PAS_chr4_0865_folding → PAS_chr4_0865_misfolding  (cytoplasm)

15135. PAS_chr4_0865 Misfolding (PAS_chr4_0865_degradation_misfolding_c)
   PAS_chr4_0865_misfolding → PAS_chr4_0865_subunit  (cytoplasm)

15136. r_PAS_chr4_0865_subunit_degradation
   617 H2O + 617 ATP + PAS_chr4_0865_subunit → 617 H+ + 617 Phosphate + 20 L-Glutamine + 33 L-Glutamate + 617 ADP + 8 L-Methionine + 50 L-Serine + 27 L-Alanine + 26 L-Aspartate + 31 Glycine + 22 L-Asparagine + 23 L-Arginine + 8 L-Tryptophan + 22 L-Phenylalanine + 21 L-Lysine + 16 L-Tyrosine + 21 L-Threonine + 10 L-Cysteine + 42 L-Leucine + 14 L-Histidine + 35 L-Valine + 23 L-Proline + 24 L-Isoleucine  (cytoplasm)

15137. PAS_chr4_0874_Post_translation_PSTA_sec_RAC_complex
   PAS_chr4_0874_peptide → PAS_chr4_0874_translocate_1  (cytoplasm)

15138. PAS_chr4_0874_Post_translation_PSTA_sec_Ssa1_Ydj1_Snl1_complex
   H2O + ATP + PAS_chr4_0874_translocate_1 → H+ + Phosphate + ADP + PAS_chr4_0874_translocate_2  (cytoplasm)

15139. PAS_chr4_0874_Post_translation_PSTA_sec_SEC61SEC63C_complex
   PAS_chr4_0874_translocate_2 → PAS_chr4_0874_translocate_3  (cytoplasm)

15140. PAS_chr4_0877_Post_translation_PSTA_sec_RAC_complex
   PAS_chr4_0877_peptide → PAS_chr4_0877_translocate_1  (cytoplasm)

15141. PAS_chr4_0877_Post_translation_PSTA_sec_Ssa1_Ydj1_Snl1_complex
   H2O + ATP + PAS_chr4_0877_translocate_1 → H+ + Phosphate + ADP + PAS_chr4_0877_translocate_2  (cytoplasm)

15142. PAS_chr4_0877_Post_translation_PSTA_sec_SEC61SEC63C_complex
   PAS_chr4_0877_translocate_2 → PAS_chr4_0877_translocate_3  (cytoplasm)

15143. PAS_chr4_0877_ERNG_NG_OSTC_complex ER N-glycosylation (PAS_chr4_0877_ERNG_NG_sec_OSTC_complex)
   (Glc)3(GlcNAc)2(Man)9(PP-Dol)1 + PAS_chr4_0877 → Dolichyl phosphate + PAS_chr4_0877_G3M9  (endoplasmic reticulum)

15144. PAS_chr4_0877_ERNG_FLI_NG_Cwh41p_complex ER Glycan trimming I (PAS_chr4_0877_ERNG_FLI_NG_sec_Cwh41p_complex)
   H2O + PAS_chr4_0877_G3M9 → D-Glucose + PAS_chr4_0877_G2M9  (endoplasmic reticulum)

15145. PAS_chr4_0877_ERNG_FLII_NG_Rot2p_complex ER Glycan trimming II (PAS_chr4_0877_ERNG_FLII_NG_sec_Rot2p_complex)
   H2O + PAS_chr4_0877_G2M9 → D-Glucose + PAS_chr4_0877_G1M9  (endoplasmic reticulum)

15146. PAS_chr4_0877_ERNG_FLIII_NG_Rot2p_complex ER Glycan trimming III (PAS_chr4_0877_ERNG_FLIII_NG_sec_Rot2p_complex)
   H2O + PAS_chr4_0877_G1M9 → D-Glucose + PAS_chr4_0877_M9  (endoplasmic reticulum)

15147. PAS_chr4_0877_ERNG_FLIV_NG_Mns1p_complex ER demanosylation I (PAS_chr4_0877_ERNG_FLIV_NG_sec_Mns1p_complex)
   H2O + PAS_chr4_0877_M9 → D-Mannose + PAS_chr4_0877_M8  (endoplasmic reticulum)

15148. PAS_chr4_0877_M8_s_COPII_normal_ERGL1A_sec_Sec12p_Sar1p_Sec23p_Sec24p_Erv29p_Bet1p_Bos1p_complex Pre budding complex forming for soluble proteins (PAS_chr4_0877_COPII_normal_ERGL1A_sec_Sec12p_Sar1p_Sec23p_Sec24p_Erv29p_Bet1p_Bos1p_complex)
   H2O + GTP + PAS_chr4_0877_M8 → Phosphate + H+ + GDP + PAS_chr4_0877_M8_COP_coated  (endoplasmic reticulum)

15149. PAS_chr4_0877_M8_s_COPII_normal_ERGL1A_sec_Sec12p_Sar1p_Shl23p_Lst1p_Erv29p_Bet1p_Bos1p_complex Pre budding complex forming for soluble proteins (PAS_chr4_0877_COPII_normal_ERGL1A_sec_Sec12p_Sar1p_Shl23p_Lst1p_Erv29p_Bet1p_Bos1p_complex)
   H2O + GTP + PAS_chr4_0877_M8 → Phosphate + H+ + GDP + PAS_chr4_0877_M8_COP_coated  (endoplasmic reticulum)

15150. PAS chr4 0877 M9 ERAD misfold sec Kar2p complex (PAS_chr4_0877_misfold_ERAD_sec_Kar2p_complex)
   8 ATP + 8 H2O + PAS_chr4_0877_M9 → 8 ADP + 8 Phosphate + 8 H+ + PAS_chr4_0877_M9_misf  (endoplasmic reticulum)

15151. PAS chr4 0877 M9 ERAD2B (PAS_chr4_0877_ERAD2B)
   PAS_chr4_0877_M9_misf → PAS_chr4_0877_M9_misf_G1  (endoplasmic reticulum)

15152. PAS_chr4_0877_M9_ER demanosylation_s_ERAD3A_sec_Mns1p_complex (PAS_chr4_0877_ERAD3A_sec_Mns1p_complex)
   H2O + PAS_chr4_0877_M9_misf_G1 → D-Mannose + PAS_chr4_0877_M9_misf_G2  (endoplasmic reticulum)

15153. PAS_chr4_0877_M9_ERNG_FL_NG_Htm1p_Pdi1P complex ER demanosylation (PAS_chr4_0877_ERAD4A_sec_Mnl1p_Pdi1p_complex)
   H2O + PAS_chr4_0877_M9_misf_G2 → D-Mannose + PAS_chr4_0877_M9_misf_G3  (endoplasmic reticulum)

15154. PAS chr4 0877 M9 GPImisfoldII (PAS_chr4_0877_ERAD5B)
   PAS_chr4_0877_M9_misf_G3 → PAS_chr4_0877_M9_misf_G4  (endoplasmic reticulum)

15155. PAS_chr4_0877_M9_Survaliancecplx formation of misfoled protein_Yos9p_Hrd3p_Hrd1p_Usa1p_Der1p (PAS_chr4_0877_ERADL_sec_Ubc6p_Ubc7p_Yos9p_Hrd1p_Hrd3p_Der1p_Usa1p_complex)
   PAS_chr4_0877_M9_misf_G4 → PAS_chr4_0877_M9_misf_G5  (endoplasmic reticulum)

15156. PAS chr4 0877 M9 cycle accumulation (PAS_chr4_0877_cycle_accumulation)
   PAS_chr4_0877_M9_misf → PAS_chr4_0877_M9_misf2  (endoplasmic reticulum)

15157. PAS chr4 0877 M9 cycle accumulation sec acc kar2p complex (PAS_chr4_0877_cycle_accumulation_sec_acc_Kar2p_complex)
   80 ATP + 80 H2O + PAS_chr4_0877_M9_misf2 → 80 ADP + 80 Phosphate + 80 H+ + PAS_chr4_0877_M9_misfolding_acc  (endoplasmic reticulum)

15158. PAS_chr4_0907 folding into c (PAS_chr4_0907_folding_c)
   PAS_chr4_0907_peptide → PAS_chr4_0907_folding  (cytoplasm)

15159. PAS_chr4_0907 Misfolding (PAS_chr4_0907_misfold_c)
   PAS_chr4_0907_folding → PAS_chr4_0907_misfolding  (cytoplasm)

15160. PAS_chr4_0907 Misfolding (PAS_chr4_0907_degradation_misfolding_c)
   PAS_chr4_0907_misfolding → PAS_chr4_0907_subunit  (cytoplasm)

15161. r_PAS_chr4_0907_subunit_degradation
   390 H2O + 390 ATP + PAS_chr4_0907_subunit → 390 H+ + 390 Phosphate + 11 L-Glutamine + 19 L-Glutamate + 390 ADP + 2 L-Methionine + 21 L-Serine + 17 L-Alanine + 22 L-Aspartate + 15 Glycine + 29 L-Asparagine + 15 L-Arginine + 9 L-Tryptophan + 16 L-Phenylalanine + 22 L-Lysine + 9 L-Tyrosine + 9 L-Threonine + 5 L-Cysteine + 21 L-Leucine + 8 L-Histidine + 18 L-Valine + 8 L-Proline + 25 L-Isoleucine  (cytoplasm)

15162. PAS_chr4_0912 folding into c (PAS_chr4_0912_folding_c)
   PAS_chr4_0912_peptide → PAS_chr4_0912_folding  (cytoplasm)

15163. PAS_chr4_0912 Misfolding (PAS_chr4_0912_misfold_c)
   PAS_chr4_0912_folding → PAS_chr4_0912_misfolding  (cytoplasm)

15164. PAS_chr4_0912 Misfolding (PAS_chr4_0912_degradation_misfolding_c)
   PAS_chr4_0912_misfolding → PAS_chr4_0912_subunit  (cytoplasm)

15165. r_PAS_chr4_0912_subunit_degradation
   751 H2O + 751 ATP + PAS_chr4_0912_subunit → 751 H+ + 751 Phosphate + 17 L-Glutamine + 33 L-Glutamate + 751 ADP + 12 L-Methionine + 71 L-Serine + 30 L-Alanine + 33 L-Aspartate + 29 Glycine + 35 L-Asparagine + 37 L-Arginine + 6 L-Tryptophan + 19 L-Phenylalanine + 31 L-Lysine + 15 L-Tyrosine + 32 L-Threonine + 5 L-Cysteine + 62 L-Leucine + 18 L-Histidine + 33 L-Valine + 36 L-Proline + 25 L-Isoleucine  (cytoplasm)

15166. PAS_chr4_0922 folding into c (PAS_chr4_0922_folding_c)
   PAS_chr4_0922_peptide → PAS_chr4_0922_folding  (cytoplasm)

15167. PAS_chr4_0922 Misfolding (PAS_chr4_0922_misfold_c)
   PAS_chr4_0922_folding → PAS_chr4_0922_misfolding  (cytoplasm)

15168. PAS_chr4_0922 Misfolding (PAS_chr4_0922_degradation_misfolding_c)
   PAS_chr4_0922_misfolding → PAS_chr4_0922_subunit  (cytoplasm)

15169. r_PAS_chr4_0922_subunit_degradation
   323 H2O + 323 ATP + PAS_chr4_0922_subunit → 323 H+ + 323 Phosphate + 10 L-Glutamine + 17 L-Glutamate + 323 ADP + 5 L-Methionine + 14 L-Serine + 9 L-Alanine + 18 L-Aspartate + 17 Glycine + 12 L-Asparagine + 14 L-Arginine + 3 L-Tryptophan + 12 L-Phenylalanine + 15 L-Lysine + 10 L-Tyrosine + 13 L-Threonine + 37 L-Leucine + 8 L-Histidine + 14 L-Valine + 9 L-Proline + 13 L-Isoleucine  (cytoplasm)

15170. PAS_chr4_0925 folding into c (PAS_chr4_0925_folding_c)
   PAS_chr4_0925_peptide → PAS_chr4_0925_folding  (cytoplasm)

15171. PAS_chr4_0925 Misfolding (PAS_chr4_0925_misfold_c)
   PAS_chr4_0925_folding → PAS_chr4_0925_misfolding  (cytoplasm)

15172. PAS_chr4_0925 Misfolding (PAS_chr4_0925_degradation_misfolding_c)
   PAS_chr4_0925_misfolding → PAS_chr4_0925_subunit  (cytoplasm)

15173. r_PAS_chr4_0925_subunit_degradation
   176 H2O + 176 ATP + PAS_chr4_0925_subunit → 176 H+ + 176 Phosphate + 4 L-Glutamine + 18 L-Glutamate + 176 ADP + 4 L-Methionine + 10 L-Serine + 9 L-Alanine + 12 L-Aspartate + 8 Glycine + 7 L-Asparagine + 3 L-Arginine + 2 L-Phenylalanine + 8 L-Lysine + 5 L-Tyrosine + 6 L-Threonine + 2 L-Cysteine + 9 L-Leucine + 3 L-Histidine + 9 L-Valine + 6 L-Proline + 12 L-Isoleucine  (cytoplasm)

15174. PAS_chr4_0940 folding into c (PAS_chr4_0940_folding_c)
   PAS_chr4_0940_peptide → PAS_chr4_0940_folding  (cytoplasm)

15175. PAS_chr4_0940 Misfolding (PAS_chr4_0940_misfold_c)
   PAS_chr4_0940_folding → PAS_chr4_0940_misfolding  (cytoplasm)

15176. PAS_chr4_0940 Misfolding (PAS_chr4_0940_degradation_misfolding_c)
   PAS_chr4_0940_misfolding → PAS_chr4_0940_subunit  (cytoplasm)

15177. r_PAS_chr4_0940_subunit_degradation
   374 H2O + 374 ATP + PAS_chr4_0940_subunit → 374 H+ + 374 Phosphate + 10 L-Glutamine + 27 L-Glutamate + 374 ADP + 7 L-Methionine + 20 L-Serine + 14 L-Alanine + 12 L-Aspartate + 21 Glycine + 10 L-Asparagine + 14 L-Arginine + 3 L-Tryptophan + 12 L-Phenylalanine + 21 L-Lysine + 8 L-Tyrosine + 16 L-Threonine + 4 L-Cysteine + 28 L-Leucine + 2 L-Histidine + 23 L-Valine + 17 L-Proline + 20 L-Isoleucine  (cytoplasm)

15178. PAS_chr4_0953_Post_translation_PSTA_sec_RAC_complex
   PAS_chr4_0953_peptide → PAS_chr4_0953_translocate_1  (cytoplasm)

15179. PAS_chr4_0953_Post_translation_PSTA_sec_Ssa1_Ydj1_Snl1_complex
   H2O + ATP + PAS_chr4_0953_translocate_1 → H+ + Phosphate + ADP + PAS_chr4_0953_translocate_2  (cytoplasm)

15180. PAS_chr4_0953_Post_translation_PSTA_sec_SEC61SEC63C_complex
   PAS_chr4_0953_translocate_2 → PAS_chr4_0953_translocate_3  (cytoplasm)

15181. PAS_chr4_0968 folding into c (PAS_chr4_0968_folding_c)
   PAS_chr4_0968_peptide → PAS_chr4_0968_folding  (cytoplasm)

15182. PAS_chr4_0968 Misfolding (PAS_chr4_0968_misfold_c)
   PAS_chr4_0968_folding → PAS_chr4_0968_misfolding  (cytoplasm)

15183. PAS_chr4_0968 Misfolding (PAS_chr4_0968_degradation_misfolding_c)
   PAS_chr4_0968_misfolding → PAS_chr4_0968_subunit  (cytoplasm)

15184. r_PAS_chr4_0968_subunit_degradation
   449 H2O + 449 ATP + PAS_chr4_0968_subunit → 449 H+ + 449 Phosphate + 13 L-Glutamine + 23 L-Glutamate + 449 ADP + 6 L-Methionine + 18 L-Serine + 13 L-Alanine + 16 L-Aspartate + 17 Glycine + 30 L-Asparagine + 19 L-Arginine + 2 L-Tryptophan + 13 L-Phenylalanine + 28 L-Lysine + 8 L-Tyrosine + 16 L-Threonine + 7 L-Cysteine + 46 L-Leucine + 11 L-Histidine + 27 L-Valine + 10 L-Proline + 24 L-Isoleucine  (cytoplasm)

15185. PAS_chr4_0974 folding into c (PAS_chr4_0974_folding_c)
   PAS_chr4_0974_peptide → PAS_chr4_0974_folding  (cytoplasm)

15186. PAS_chr4_0974 Misfolding (PAS_chr4_0974_misfold_c)
   PAS_chr4_0974_folding → PAS_chr4_0974_misfolding  (cytoplasm)

15187. PAS_chr4_0974 Misfolding (PAS_chr4_0974_degradation_misfolding_c)
   PAS_chr4_0974_misfolding → PAS_chr4_0974_subunit  (cytoplasm)

15188. r_PAS_chr4_0974_subunit_degradation
   500 H2O + 500 ATP + PAS_chr4_0974_subunit → 500 H+ + 500 Phosphate + 17 L-Glutamine + 15 L-Glutamate + 500 ADP + 5 L-Methionine + 30 L-Serine + 37 L-Alanine + 28 L-Aspartate + 25 Glycine + 16 L-Asparagine + 15 L-Arginine + 7 L-Tryptophan + 13 L-Phenylalanine + 28 L-Lysine + 12 L-Tyrosine + 15 L-Threonine + L-Cysteine + 41 L-Leucine + 11 L-Histidine + 28 L-Valine + 21 L-Proline + 21 L-Isoleucine  (cytoplasm)

15189. PAS_chr4_0988 folding into c (PAS_chr4_0988_folding_c)
   PAS_chr4_0988_peptide → PAS_chr4_0988_folding  (cytoplasm)

15190. PAS_chr4_0988 Misfolding (PAS_chr4_0988_misfold_c)
   PAS_chr4_0988_folding → PAS_chr4_0988_misfolding  (cytoplasm)

15191. PAS_chr4_0988 Misfolding (PAS_chr4_0988_degradation_misfolding_c)
   PAS_chr4_0988_misfolding → PAS_chr4_0988_subunit  (cytoplasm)

15192. r_PAS_chr4_0988_subunit_degradation
   379 H2O + 379 ATP + PAS_chr4_0988_subunit → 379 H+ + 379 Phosphate + 7 L-Glutamine + 14 L-Glutamate + 379 ADP + 5 L-Methionine + 29 L-Serine + 30 L-Alanine + 14 L-Aspartate + 21 Glycine + 23 L-Asparagine + 9 L-Arginine + 5 L-Tryptophan + 9 L-Phenylalanine + 15 L-Lysine + 13 L-Tyrosine + 14 L-Threonine + 6 L-Cysteine + 19 L-Leucine + 3 L-Histidine + 25 L-Valine + 11 L-Proline + 21 L-Isoleucine  (cytoplasm)

15193. PAS_chr4_0990 folding into c (PAS_chr4_0990_folding_c)
   PAS_chr4_0990_peptide → PAS_chr4_0990_folding  (cytoplasm)

15194. PAS_chr4_0990 Misfolding (PAS_chr4_0990_misfold_c)
   PAS_chr4_0990_folding → PAS_chr4_0990_misfolding  (cytoplasm)

15195. PAS_chr4_0990 Misfolding (PAS_chr4_0990_degradation_misfolding_c)
   PAS_chr4_0990_misfolding → PAS_chr4_0990_subunit  (cytoplasm)

15196. r_PAS_chr4_0990_subunit_degradation
   592 H2O + 592 ATP + PAS_chr4_0990_subunit → 592 H+ + 592 Phosphate + 15 L-Glutamine + 31 L-Glutamate + 592 ADP + 3 L-Methionine + 31 L-Serine + 24 L-Alanine + 31 L-Aspartate + 9 Glycine + 36 L-Asparagine + 8 L-Arginine + 8 L-Tryptophan + 15 L-Phenylalanine + 43 L-Lysine + 13 L-Tyrosine + 26 L-Threonine + L-Cysteine + 80 L-Leucine + 8 L-Histidine + 37 L-Valine + 12 L-Proline + 26 L-Isoleucine  (cytoplasm)

15197. PAS_chr4_0994_Post_translation_PSTA_sec_RAC_complex
   PAS_chr4_0994_peptide → PAS_chr4_0994_translocate_1  (cytoplasm)

15198. PAS_chr4_0994_Post_translation_PSTA_sec_Ssa1_Ydj1_Snl1_complex
   H2O + ATP + PAS_chr4_0994_translocate_1 → H+ + Phosphate + ADP + PAS_chr4_0994_translocate_2  (cytoplasm)

15199. PAS_chr4_0994_Post_translation_PSTA_sec_SEC61SEC63C_complex
   PAS_chr4_0994_translocate_2 → PAS_chr4_0994_translocate_3  (cytoplasm)

15200. PAS_chr4_0994_ERNG_NG_OSTC_complex ER N-glycosylation (PAS_chr4_0994_ERNG_NG_sec_OSTC_complex)
   2 (Glc)3(GlcNAc)2(Man)9(PP-Dol)1 + PAS_chr4_0994 → 2 Dolichyl phosphate + PAS_chr4_0994_G3M9  (endoplasmic reticulum)

15201. PAS_chr4_0994_ERNG_FLI_NG_Cwh41p_complex ER Glycan trimming I (PAS_chr4_0994_ERNG_FLI_NG_sec_Cwh41p_complex)
   2 H2O + PAS_chr4_0994_G3M9 → 2 D-Glucose + PAS_chr4_0994_G2M9  (endoplasmic reticulum)

15202. PAS_chr4_0994_ERNG_FLII_NG_Rot2p_complex ER Glycan trimming II (PAS_chr4_0994_ERNG_FLII_NG_sec_Rot2p_complex)
   2 H2O + PAS_chr4_0994_G2M9 → 2 D-Glucose + PAS_chr4_0994_G1M9  (endoplasmic reticulum)

15203. PAS_chr4_0994_ERNG_FLIII_NG_Rot2p_complex ER Glycan trimming III (PAS_chr4_0994_ERNG_FLIII_NG_sec_Rot2p_complex)
   2 H2O + PAS_chr4_0994_G1M9 → 2 D-Glucose + PAS_chr4_0994_M9  (endoplasmic reticulum)

15204. PAS_chr4_0994_ERNG_FLIV_NG_Mns1p_complex ER demanosylation I (PAS_chr4_0994_ERNG_FLIV_NG_sec_Mns1p_complex)
   2 H2O + PAS_chr4_0994_M9 → 2 D-Mannose + PAS_chr4_0994_M8  (endoplasmic reticulum)

15205. PAS_chr4_0994_M8_s_COPII_normal_ERGL1A_sec_Sec12p_Sar1p_Sec23p_Sec24p_Erv29p_Bet1p_Bos1p_complex Pre budding complex forming for soluble proteins (PAS_chr4_0994_COPII_normal_ERGL1A_sec_Sec12p_Sar1p_Sec23p_Sec24p_Erv29p_Bet1p_Bos1p_complex)
   H2O + GTP + PAS_chr4_0994_M8 → Phosphate + H+ + GDP + PAS_chr4_0994_M8_COP_coated  (endoplasmic reticulum)

15206. PAS_chr4_0994_M8_s_COPII_normal_ERGL1A_sec_Sec12p_Sar1p_Shl23p_Lst1p_Erv29p_Bet1p_Bos1p_complex Pre budding complex forming for soluble proteins (PAS_chr4_0994_COPII_normal_ERGL1A_sec_Sec12p_Sar1p_Shl23p_Lst1p_Erv29p_Bet1p_Bos1p_complex)
   H2O + GTP + PAS_chr4_0994_M8 → Phosphate + H+ + GDP + PAS_chr4_0994_M8_COP_coated  (endoplasmic reticulum)

15207. PAS chr4 0994 M9 ERAD misfold sec Kar2p complex (PAS_chr4_0994_misfold_ERAD_sec_Kar2p_complex)
   14 ATP + 14 H2O + PAS_chr4_0994_M9 → 14 ADP + 14 Phosphate + 14 H+ + PAS_chr4_0994_M9_misf  (endoplasmic reticulum)

15208. PAS chr4 0994 M9 ERAD2B (PAS_chr4_0994_ERAD2B)
   PAS_chr4_0994_M9_misf → PAS_chr4_0994_M9_misf_G1  (endoplasmic reticulum)

15209. PAS_chr4_0994_M9_ER demanosylation_s_ERAD3A_sec_Mns1p_complex (PAS_chr4_0994_ERAD3A_sec_Mns1p_complex)
   2 H2O + PAS_chr4_0994_M9_misf_G1 → 2 D-Mannose + PAS_chr4_0994_M9_misf_G2  (endoplasmic reticulum)

15210. PAS_chr4_0994_M9_ERNG_FL_NG_Htm1p_Pdi1P complex ER demanosylation (PAS_chr4_0994_ERAD4A_sec_Mnl1p_Pdi1p_complex)
   2 H2O + PAS_chr4_0994_M9_misf_G2 → 2 D-Mannose + PAS_chr4_0994_M9_misf_G3  (endoplasmic reticulum)

15211. PAS chr4 0994 M9 GPImisfoldII (PAS_chr4_0994_ERAD5B)
   PAS_chr4_0994_M9_misf_G3 → PAS_chr4_0994_M9_misf_G4  (endoplasmic reticulum)

15212. PAS_chr4_0994_M9_Survaliancecplx formation of misfoled protein_Yos9p_Hrd3p_Hrd1p_Usa1p_Der1p (PAS_chr4_0994_ERADL_sec_Ubc6p_Ubc7p_Yos9p_Hrd1p_Hrd3p_Der1p_Usa1p_complex)
   PAS_chr4_0994_M9_misf_G4 → PAS_chr4_0994_M9_misf_G5  (endoplasmic reticulum)

15213. PAS chr4 0994 M9 cycle accumulation (PAS_chr4_0994_cycle_accumulation)
   PAS_chr4_0994_M9_misf → PAS_chr4_0994_M9_misf2  (endoplasmic reticulum)

15214. PAS chr4 0994 M9 cycle accumulation sec acc kar2p complex (PAS_chr4_0994_cycle_accumulation_sec_acc_Kar2p_complex)
   140 ATP + 140 H2O + PAS_chr4_0994_M9_misf2 → 140 ADP + 140 Phosphate + 140 H+ + PAS_chr4_0994_M9_misfolding_acc  (endoplasmic reticulum)

15215. PAS_chr4_0996 folding into c (PAS_chr4_0996_folding_c)
   PAS_chr4_0996_peptide → PAS_chr4_0996_folding  (cytoplasm)

15216. PAS_chr4_0996 Misfolding (PAS_chr4_0996_misfold_c)
   PAS_chr4_0996_folding → PAS_chr4_0996_misfolding  (cytoplasm)

15217. PAS_chr4_0996 Misfolding (PAS_chr4_0996_degradation_misfolding_c)
   PAS_chr4_0996_misfolding → PAS_chr4_0996_subunit  (cytoplasm)

15218. r_PAS_chr4_0996_subunit_degradation
   232 H2O + 232 ATP + PAS_chr4_0996_subunit → 232 H+ + 232 Phosphate + 6 L-Glutamine + 13 L-Glutamate + 232 ADP + 4 L-Methionine + 8 L-Serine + 11 L-Alanine + 11 L-Aspartate + 14 Glycine + 6 L-Asparagine + 6 L-Arginine + 2 L-Tryptophan + 9 L-Phenylalanine + 14 L-Lysine + 7 L-Tyrosine + 10 L-Threonine + 2 L-Cysteine + 12 L-Leucine + 5 L-Histidine + 13 L-Valine + 12 L-Proline + 15 L-Isoleucine  (cytoplasm)

15219. r_PAS_chr1-1_0286_peptide_translation
   2970 H2O + 1485 ATP + 1485 GTP + 42 L-Tyrosyl-tRNA(Tyr) + 29 L-Alanyl-tRNA(Ala) + 26 L-Arginyl-tRNA(Arg) + 29 L-Asparaginyl-tRNA(Asn) + 7 L-Cysteinyl-tRNA(Cys) + 23 L-Glutaminyl-tRNA(Gln) + 55 Glycyl-tRNA(Gly) + 26 L-Histidyl-tRNA(His) + 52 L-Isoleucyl-tRNA(Ile) + 77 L-Leucyl-tRNA(Leu) + 45 L-Lysine-tRNA (Lys) + 10 L-Methionyl-tRNA (Met) + 64 L-Phenylalanyl-tRNA(Phe) + 35 L-Prolyl-tRNA(Pro) + 50 L-Seryl-tRNA(Ser) + 33 L-Threonyl-tRNA(Thr) + 18 L-Tryptophanyl-tRNA(Trp) + 61 L-Valyl-tRNA(Val) + 28 L-Aspartyl-tRNA(Asp) + 32 L-Glutamyl-tRNA(Glu) → 2970 H+ + 2970 Phosphate + 1485 ADP + 1485 GDP + 42 tRNA(Tyr) + 29 tRNA(Ala) + 26 tRNA(Arg) + 29 tRNA(Asn) + 7 tRNA(Cys) + 23 tRNA(Gln) + 55 tRNA(Gly) + 26 tRNA(His) + 52 tRNA(Ile) + 77 tRNA(Leu) + 45 tRNA(Lys) + 10 tRNA(Met) + 64 tRNA(Phe) + 35 tRNA(Pro) + 50 tRNA(Ser) + 33 tRNA(Thr) + 18 tRNA(Trp) + 61 tRNA(Val) + 28 tRNA(Asp) + 32 tRNA (Glu) + PAS_chr1-1_0286_peptide  (cytoplasm)

15220. r_PAS_chr1-1_0287_peptide_translation
   2018 H2O + 1009 ATP + 1009 GTP + 24 L-Tyrosyl-tRNA(Tyr) + 48 L-Alanyl-tRNA(Ala) + 17 L-Arginyl-tRNA(Arg) + 22 L-Asparaginyl-tRNA(Asn) + 13 L-Cysteinyl-tRNA(Cys) + 14 L-Glutaminyl-tRNA(Gln) + 35 Glycyl-tRNA(Gly) + 7 L-Histidyl-tRNA(His) + 45 L-Isoleucyl-tRNA(Ile) + 49 L-Leucyl-tRNA(Leu) + 24 L-Lysine-tRNA (Lys) + 16 L-Methionyl-tRNA (Met) + 28 L-Phenylalanyl-tRNA(Phe) + 14 L-Prolyl-tRNA(Pro) + 29 L-Seryl-tRNA(Ser) + 39 L-Threonyl-tRNA(Thr) + 9 L-Tryptophanyl-tRNA(Trp) + 35 L-Valyl-tRNA(Val) + 17 L-Aspartyl-tRNA(Asp) + 19 L-Glutamyl-tRNA(Glu) → 2018 H+ + 2018 Phosphate + 1009 ADP + 1009 GDP + 24 tRNA(Tyr) + 48 tRNA(Ala) + 17 tRNA(Arg) + 22 tRNA(Asn) + 13 tRNA(Cys) + 14 tRNA(Gln) + 35 tRNA(Gly) + 7 tRNA(His) + 45 tRNA(Ile) + 49 tRNA(Leu) + 24 tRNA(Lys) + 16 tRNA(Met) + 28 tRNA(Phe) + 14 tRNA(Pro) + 29 tRNA(Ser) + 39 tRNA(Thr) + 9 tRNA(Trp) + 35 tRNA(Val) + 17 tRNA(Asp) + 19 tRNA (Glu) + PAS_chr1-1_0287_peptide  (cytoplasm)

15221. r_PAS_chr1-1_0299_peptide_translation
   1770 H2O + 885 ATP + 885 GTP + 16 L-Tyrosyl-tRNA(Tyr) + 19 L-Alanyl-tRNA(Ala) + 15 L-Arginyl-tRNA(Arg) + 22 L-Asparaginyl-tRNA(Asn) + 3 L-Cysteinyl-tRNA(Cys) + 31 L-Glutaminyl-tRNA(Gln) + 8 Glycyl-tRNA(Gly) + 9 L-Histidyl-tRNA(His) + 38 L-Isoleucyl-tRNA(Ile) + 61 L-Leucyl-tRNA(Leu) + 39 L-Lysine-tRNA (Lys) + 8 L-Methionyl-tRNA (Met) + 13 L-Phenylalanyl-tRNA(Phe) + 6 L-Prolyl-tRNA(Pro) + 33 L-Seryl-tRNA(Ser) + 33 L-Threonyl-tRNA(Thr) + 3 L-Tryptophanyl-tRNA(Trp) + 23 L-Valyl-tRNA(Val) + 24 L-Aspartyl-tRNA(Asp) + 38 L-Glutamyl-tRNA(Glu) → 1770 H+ + 1770 Phosphate + 885 ADP + 885 GDP + 16 tRNA(Tyr) + 19 tRNA(Ala) + 15 tRNA(Arg) + 22 tRNA(Asn) + 3 tRNA(Cys) + 31 tRNA(Gln) + 8 tRNA(Gly) + 9 tRNA(His) + 38 tRNA(Ile) + 61 tRNA(Leu) + 39 tRNA(Lys) + 8 tRNA(Met) + 13 tRNA(Phe) + 6 tRNA(Pro) + 33 tRNA(Ser) + 33 tRNA(Thr) + 3 tRNA(Trp) + 23 tRNA(Val) + 24 tRNA(Asp) + 38 tRNA (Glu) + PAS_chr1-1_0299_peptide  (cytoplasm)

15222. r_PAS_chr1-1_0309_peptide_translation
   2314 H2O + 1157 ATP + 1157 GTP + 23 L-Tyrosyl-tRNA(Tyr) + 45 L-Alanyl-tRNA(Ala) + 25 L-Arginyl-tRNA(Arg) + 16 L-Asparaginyl-tRNA(Asn) + 7 L-Cysteinyl-tRNA(Cys) + 18 L-Glutaminyl-tRNA(Gln) + 49 Glycyl-tRNA(Gly) + 8 L-Histidyl-tRNA(His) + 36 L-Isoleucyl-tRNA(Ile) + 44 L-Leucyl-tRNA(Leu) + 34 L-Lysine-tRNA (Lys) + 14 L-Methionyl-tRNA (Met) + 24 L-Phenylalanyl-tRNA(Phe) + 28 L-Prolyl-tRNA(Pro) + 53 L-Seryl-tRNA(Ser) + 31 L-Threonyl-tRNA(Thr) + 5 L-Tryptophanyl-tRNA(Trp) + 43 L-Valyl-tRNA(Val) + 30 L-Aspartyl-tRNA(Asp) + 45 L-Glutamyl-tRNA(Glu) → 2314 H+ + 2314 Phosphate + 1157 ADP + 1157 GDP + 23 tRNA(Tyr) + 45 tRNA(Ala) + 25 tRNA(Arg) + 16 tRNA(Asn) + 7 tRNA(Cys) + 18 tRNA(Gln) + 49 tRNA(Gly) + 8 tRNA(His) + 36 tRNA(Ile) + 44 tRNA(Leu) + 34 tRNA(Lys) + 14 tRNA(Met) + 24 tRNA(Phe) + 28 tRNA(Pro) + 53 tRNA(Ser) + 31 tRNA(Thr) + 5 tRNA(Trp) + 43 tRNA(Val) + 30 tRNA(Asp) + 45 tRNA (Glu) + PAS_chr1-1_0309_peptide  (cytoplasm)

15223. r_PAS_chr1-1_0313_peptide_translation
   1746 H2O + 873 ATP + 873 GTP + 13 L-Tyrosyl-tRNA(Tyr) + 35 L-Alanyl-tRNA(Ala) + 22 L-Arginyl-tRNA(Arg) + 21 L-Asparaginyl-tRNA(Asn) + 9 L-Cysteinyl-tRNA(Cys) + 11 L-Glutaminyl-tRNA(Gln) + 28 Glycyl-tRNA(Gly) + 14 L-Histidyl-tRNA(His) + 35 L-Isoleucyl-tRNA(Ile) + 37 L-Leucyl-tRNA(Leu) + 29 L-Lysine-tRNA (Lys) + 6 L-Methionyl-tRNA (Met) + 16 L-Phenylalanyl-tRNA(Phe) + 16 L-Prolyl-tRNA(Pro) + 24 L-Seryl-tRNA(Ser) + 27 L-Threonyl-tRNA(Thr) + L-Tryptophanyl-tRNA(Trp) + 32 L-Valyl-tRNA(Val) + 32 L-Aspartyl-tRNA(Asp) + 28 L-Glutamyl-tRNA(Glu) → 1746 H+ + 1746 Phosphate + 873 ADP + 873 GDP + 13 tRNA(Tyr) + 35 tRNA(Ala) + 22 tRNA(Arg) + 21 tRNA(Asn) + 9 tRNA(Cys) + 11 tRNA(Gln) + 28 tRNA(Gly) + 14 tRNA(His) + 35 tRNA(Ile) + 37 tRNA(Leu) + 29 tRNA(Lys) + 6 tRNA(Met) + 16 tRNA(Phe) + 16 tRNA(Pro) + 24 tRNA(Ser) + 27 tRNA(Thr) + tRNA(Trp) + 32 tRNA(Val) + 32 tRNA(Asp) + 28 tRNA (Glu) + PAS_chr1-1_0313_peptide  (cytoplasm)

15224. r_PAS_chr1-1_0315_peptide_translation
   342 H2O + 171 ATP + 171 GTP + 2 L-Tyrosyl-tRNA(Tyr) + 8 L-Alanyl-tRNA(Ala) + 6 L-Arginyl-tRNA(Arg) + 5 L-Asparaginyl-tRNA(Asn) + 8 L-Glutaminyl-tRNA(Gln) + 4 Glycyl-tRNA(Gly) + 2 L-Histidyl-tRNA(His) + 4 L-Isoleucyl-tRNA(Ile) + 6 L-Leucyl-tRNA(Leu) + 11 L-Lysine-tRNA (Lys) + 2 L-Methionyl-tRNA (Met) + 4 L-Phenylalanyl-tRNA(Phe) + L-Prolyl-tRNA(Pro) + 4 L-Seryl-tRNA(Ser) + 5 L-Threonyl-tRNA(Thr) + L-Valyl-tRNA(Val) + 3 L-Aspartyl-tRNA(Asp) + 9 L-Glutamyl-tRNA(Glu) → 342 H+ + 342 Phosphate + 171 ADP + 171 GDP + 2 tRNA(Tyr) + 8 tRNA(Ala) + 6 tRNA(Arg) + 5 tRNA(Asn) + 8 tRNA(Gln) + 4 tRNA(Gly) + 2 tRNA(His) + 4 tRNA(Ile) + 6 tRNA(Leu) + 11 tRNA(Lys) + 2 tRNA(Met) + 4 tRNA(Phe) + tRNA(Pro) + 4 tRNA(Ser) + 5 tRNA(Thr) + tRNA(Val) + 3 tRNA(Asp) + 9 tRNA (Glu) + PAS_chr1-1_0315_peptide  (cytoplasm)

15225. r_PAS_chr1-1_0319_peptide_translation
   1418 H2O + 709 ATP + 709 GTP + 12 L-Tyrosyl-tRNA(Tyr) + 30 L-Alanyl-tRNA(Ala) + 12 L-Arginyl-tRNA(Arg) + 19 L-Asparaginyl-tRNA(Asn) + 3 L-Cysteinyl-tRNA(Cys) + 10 L-Glutaminyl-tRNA(Gln) + 27 Glycyl-tRNA(Gly) + 10 L-Histidyl-tRNA(His) + 19 L-Isoleucyl-tRNA(Ile) + 26 L-Leucyl-tRNA(Leu) + 27 L-Lysine-tRNA (Lys) + 9 L-Methionyl-tRNA (Met) + 17 L-Phenylalanyl-tRNA(Phe) + 15 L-Prolyl-tRNA(Pro) + 29 L-Seryl-tRNA(Ser) + 17 L-Threonyl-tRNA(Thr) + 4 L-Tryptophanyl-tRNA(Trp) + 24 L-Valyl-tRNA(Val) + 21 L-Aspartyl-tRNA(Asp) + 23 L-Glutamyl-tRNA(Glu) → 1418 H+ + 1418 Phosphate + 709 ADP + 709 GDP + 12 tRNA(Tyr) + 30 tRNA(Ala) + 12 tRNA(Arg) + 19 tRNA(Asn) + 3 tRNA(Cys) + 10 tRNA(Gln) + 27 tRNA(Gly) + 10 tRNA(His) + 19 tRNA(Ile) + 26 tRNA(Leu) + 27 tRNA(Lys) + 9 tRNA(Met) + 17 tRNA(Phe) + 15 tRNA(Pro) + 29 tRNA(Ser) + 17 tRNA(Thr) + 4 tRNA(Trp) + 24 tRNA(Val) + 21 tRNA(Asp) + 23 tRNA (Glu) + PAS_chr1-1_0319_peptide  (cytoplasm)

15226. r_PAS_chr1-1_0322_peptide_translation
   514 H2O + 257 ATP + 257 GTP + 4 L-Tyrosyl-tRNA(Tyr) + 15 L-Alanyl-tRNA(Ala) + 6 L-Arginyl-tRNA(Arg) + 4 L-Asparaginyl-tRNA(Asn) + L-Cysteinyl-tRNA(Cys) + 3 L-Glutaminyl-tRNA(Gln) + 3 Glycyl-tRNA(Gly) + 2 L-Histidyl-tRNA(His) + 8 L-Isoleucyl-tRNA(Ile) + 18 L-Leucyl-tRNA(Leu) + 10 L-Lysine-tRNA (Lys) + 3 L-Methionyl-tRNA (Met) + 4 L-Phenylalanyl-tRNA(Phe) + 7 L-Prolyl-tRNA(Pro) + 7 L-Seryl-tRNA(Ser) + 7 L-Threonyl-tRNA(Thr) + L-Tryptophanyl-tRNA(Trp) + 8 L-Valyl-tRNA(Val) + 6 L-Aspartyl-tRNA(Asp) + 11 L-Glutamyl-tRNA(Glu) → 514 H+ + 514 Phosphate + 257 ADP + 257 GDP + 4 tRNA(Tyr) + 15 tRNA(Ala) + 6 tRNA(Arg) + 4 tRNA(Asn) + tRNA(Cys) + 3 tRNA(Gln) + 3 tRNA(Gly) + 2 tRNA(His) + 8 tRNA(Ile) + 18 tRNA(Leu) + 10 tRNA(Lys) + 3 tRNA(Met) + 4 tRNA(Phe) + 7 tRNA(Pro) + 7 tRNA(Ser) + 7 tRNA(Thr) + tRNA(Trp) + 8 tRNA(Val) + 6 tRNA(Asp) + 11 tRNA (Glu) + PAS_chr1-1_0322_peptide  (cytoplasm)

15227. r_PAS_chr1-1_0323_peptide_translation
   1346 H2O + 673 ATP + 673 GTP + 15 L-Tyrosyl-tRNA(Tyr) + 11 L-Alanyl-tRNA(Ala) + 13 L-Arginyl-tRNA(Arg) + 24 L-Asparaginyl-tRNA(Asn) + 4 L-Cysteinyl-tRNA(Cys) + 14 L-Glutaminyl-tRNA(Gln) + 15 Glycyl-tRNA(Gly) + 6 L-Histidyl-tRNA(His) + 19 L-Isoleucyl-tRNA(Ile) + 37 L-Leucyl-tRNA(Leu) + 23 L-Lysine-tRNA (Lys) + 9 L-Methionyl-tRNA (Met) + 24 L-Phenylalanyl-tRNA(Phe) + 23 L-Prolyl-tRNA(Pro) + 17 L-Seryl-tRNA(Ser) + 15 L-Threonyl-tRNA(Thr) + 2 L-Tryptophanyl-tRNA(Trp) + 18 L-Valyl-tRNA(Val) + 19 L-Aspartyl-tRNA(Asp) + 28 L-Glutamyl-tRNA(Glu) → 1346 H+ + 1346 Phosphate + 673 ADP + 673 GDP + 15 tRNA(Tyr) + 11 tRNA(Ala) + 13 tRNA(Arg) + 24 tRNA(Asn) + 4 tRNA(Cys) + 14 tRNA(Gln) + 15 tRNA(Gly) + 6 tRNA(His) + 19 tRNA(Ile) + 37 tRNA(Leu) + 23 tRNA(Lys) + 9 tRNA(Met) + 24 tRNA(Phe) + 23 tRNA(Pro) + 17 tRNA(Ser) + 15 tRNA(Thr) + 2 tRNA(Trp) + 18 tRNA(Val) + 19 tRNA(Asp) + 28 tRNA (Glu) + PAS_chr1-1_0323_peptide  (cytoplasm)

15228. r_PAS_chr1-1_0324_peptide_translation
   1562 H2O + 781 ATP + 781 GTP + 13 L-Tyrosyl-tRNA(Tyr) + 28 L-Alanyl-tRNA(Ala) + 12 L-Arginyl-tRNA(Arg) + 25 L-Asparaginyl-tRNA(Asn) + 3 L-Cysteinyl-tRNA(Cys) + 15 L-Glutaminyl-tRNA(Gln) + 31 Glycyl-tRNA(Gly) + 7 L-Histidyl-tRNA(His) + 34 L-Isoleucyl-tRNA(Ile) + 40 L-Leucyl-tRNA(Leu) + 24 L-Lysine-tRNA (Lys) + 7 L-Methionyl-tRNA (Met) + 17 L-Phenylalanyl-tRNA(Phe) + 9 L-Prolyl-tRNA(Pro) + 37 L-Seryl-tRNA(Ser) + 16 L-Threonyl-tRNA(Thr) + 2 L-Tryptophanyl-tRNA(Trp) + 22 L-Valyl-tRNA(Val) + 27 L-Aspartyl-tRNA(Asp) + 21 L-Glutamyl-tRNA(Glu) → 1562 H+ + 1562 Phosphate + 781 ADP + 781 GDP + 13 tRNA(Tyr) + 28 tRNA(Ala) + 12 tRNA(Arg) + 25 tRNA(Asn) + 3 tRNA(Cys) + 15 tRNA(Gln) + 31 tRNA(Gly) + 7 tRNA(His) + 34 tRNA(Ile) + 40 tRNA(Leu) + 24 tRNA(Lys) + 7 tRNA(Met) + 17 tRNA(Phe) + 9 tRNA(Pro) + 37 tRNA(Ser) + 16 tRNA(Thr) + 2 tRNA(Trp) + 22 tRNA(Val) + 27 tRNA(Asp) + 21 tRNA (Glu) + PAS_chr1-1_0324_peptide  (cytoplasm)

15229. r_PAS_chr1-1_0341_peptide_translation
   2154 H2O + 1077 ATP + 1077 GTP + 21 L-Tyrosyl-tRNA(Tyr) + 42 L-Alanyl-tRNA(Ala) + 17 L-Arginyl-tRNA(Arg) + 24 L-Asparaginyl-tRNA(Asn) + 4 L-Cysteinyl-tRNA(Cys) + 8 L-Glutaminyl-tRNA(Gln) + 45 Glycyl-tRNA(Gly) + 5 L-Histidyl-tRNA(His) + 63 L-Isoleucyl-tRNA(Ile) + 49 L-Leucyl-tRNA(Leu) + 20 L-Lysine-tRNA (Lys) + 10 L-Methionyl-tRNA (Met) + 42 L-Phenylalanyl-tRNA(Phe) + 23 L-Prolyl-tRNA(Pro) + 38 L-Seryl-tRNA(Ser) + 34 L-Threonyl-tRNA(Thr) + 21 L-Tryptophanyl-tRNA(Trp) + 33 L-Valyl-tRNA(Val) + 13 L-Aspartyl-tRNA(Asp) + 26 L-Glutamyl-tRNA(Glu) → 2154 H+ + 2154 Phosphate + 1077 ADP + 1077 GDP + 21 tRNA(Tyr) + 42 tRNA(Ala) + 17 tRNA(Arg) + 24 tRNA(Asn) + 4 tRNA(Cys) + 8 tRNA(Gln) + 45 tRNA(Gly) + 5 tRNA(His) + 63 tRNA(Ile) + 49 tRNA(Leu) + 20 tRNA(Lys) + 10 tRNA(Met) + 42 tRNA(Phe) + 23 tRNA(Pro) + 38 tRNA(Ser) + 34 tRNA(Thr) + 21 tRNA(Trp) + 33 tRNA(Val) + 13 tRNA(Asp) + 26 tRNA (Glu) + PAS_chr1-1_0341_peptide  (cytoplasm)